# RNA polymerase - Pseudomonas sp. VLB120
KEGG pathway psv03020
Organism: Pseudomonas sp. VLB120 (Prokaryotes > Bacteria > other Gammaproteobacteria > Pseudomonas)
Projected from a reference pathway through KEGG orthologs, so not all of it need apply to this organism.
Only part of this genome's gene assignments is listed here.
Class: Genetic Information Processing > Transcription

Genes:
* PVLB_22805: DNA-directed RNA polymerase subunit alpha [K03040; EC 2.7.7.6]
* rpoB (PVLB_22965): DNA-directed RNA polymerase subunit beta [K03043; EC 2.7.7.6]
* PVLB_22960: DNA-directed RNA polymerase subunit beta' [K03046; EC 2.7.7.6]
* rpoZ (PVLB_25100): DNA-directed RNA polymerase subunit omega [K03060; EC 2.7.7.6]
